Starch and sucrose metabolism in Ligilactobacillus salivarius
Subsystem of Lactobacillus salivarius strain KLA005 (Tjmoutinho/Lactobacillus), a genome-scale metabolic model of Ligilactobacillus salivarius. It holds 6 reactions and 6 genes.
The model file names no subsystems; reactions are grouped by the subsystem or pathway that their identifiers have in BiGG, VMH, KEGG or MetaCyc, so a group may be only a fragment of its pathway.

1. ATP:alpha-D-glucose-1-phosphate adenylyltransferase (rxn00695_c), EC 2.7.7.27
   ATP + Glucose-1-phosphate ⇌ PPi + ADPglucose  (cytosol)
   Genes: 1624__SBML_DOTeSBML_DOT__peg_._385 and 1624__SBML_DOTeSBML_DOT__peg_._386

2. alpha,alpha-Trehalose:orthophosphate beta-D-glucosyltransferase (rxn01966_c), EC 2.4.1.64
   Phosphate + TRHL ⇌ D-Glucose + beta-D-Glucose 1-phosphate  (cytosol)
   Genes: 1624__SBML_DOTeSBML_DOT__peg_._398

3. Maltose:phosphate 1-beta-D-glucosyltransferase (rxn01132_c), EC 2.4.1.8
   Phosphate + Maltose ⇌ D-Glucose + beta-D-Glucose 1-phosphate  (cytosol)
   Genes: 1624__SBML_DOTeSBML_DOT__peg_._398

4. alpha,alpha-Trehalose-6-phosphate phosphoglucohydrolase (rxn00606_c), EC 3.2.1.122, 3.2.1.93
   H2O + Trehalose 6-phosphate ⇌ D-Glucose + D-glucose-6-phosphate  (cytosol)
   Genes: 1624__SBML_DOTeSBML_DOT__peg_._1027

5. beta-D-Glucose 1-phosphate 1,6-phosphomutase (rxn01967_c), EC 5.4.2.6
   beta-D-Glucose 1-phosphate ⇌ beta-D-Glucose 6-phosphate  (cytosol)
   Genes: 1624__SBML_DOTeSBML_DOT__peg_._399 or 1624__SBML_DOTeSBML_DOT__peg_._399

6. 3-phospho-D-glyceroyl-phosphate:alpha-D-glucose-1-phosphate 6-phosphotransferase (rxn01215_c), EC 2.7.1.106
   H+ + Glucose-1-phosphate + 1,3-Bisphospho-D-glycerate ⇌ 3-Phosphoglycerate + alpha-D-glucose-1,6-biphosphate  (cytosol)
   Genes: 1624__SBML_DOTeSBML_DOT__peg_._825